Oscillatoria-nigro-viridis (paromita98/RECONSTRUCTION-OF-GENOME-SCALE-METABOLIC-MODEL): UDP-N-acetyl-alpha-D-mannosaminouronate biosynthesis
Organism: an organism or community that the file does not name
3 reactions and 1 gene.

1. UDP-N-acetyl-D-glucosamine 2-epimerase, EC 5.1.3.14
   H2O + UDP-N-acetylglucosamine → UDP + N-Acetyl-D-mannosamine  (cytosol)
   Genes: NC_019729_1_2467256_2468347

2. UDP-N-acetyl-D-glucosamine 2-epimerase, EC 5.1.3.14
   UDP-N-acetylglucosamine ⇌ UDP-N-acetyl-D-mannosamine  (cytosol)
   Genes: NC_019729_1_2467256_2468347

3. N-acetyl-D-mannosamine N-acetylmannosaminohydrolase, EC 5.1.3.14
   H2O + UDP-N-acetyl-D-mannosamine → UDP + N-Acetyl-D-mannosamine  (cytosol)
   Genes: NC_019729_1_2467256_2468347